One subsystem of 1834207.0 (lanl/friendlyNets), a genome-scale metabolic model of Erysipelotrichaceae bacterium I46: 11 reactions and 7 genes.
The model file names no subsystems; reactions are grouped by the subsystem or pathway that their identifiers have in BiGG, VMH, KEGG or MetaCyc, so a group may be only a fragment of its pathway.

1. 1-Deoxy-D-xylulose-5-phosphate isomeroreductase, EC 1.1.1.267
   2-C-methyl-D-erythritol4-phosphate + NADP <-> 1-deoxy-D-xylulose5-phosphate + NADPH + H+  (cytosol)
   Genes: WP_065531282.1

2. CTP: 2-C-Methyl-D-erythritol 4-phosphate cytidylyltransferase, EC 2.7.7.60
   CTP + 2-C-methyl-D-erythritol4-phosphate -> PPi + 4--cytidine5-diphospho-2-C-methyl-D-erythritol  (cytosol)
   Genes: WP_065530556.1

3. ATP:4-(Cytidine 5'-diphospho)-2-C-methyl-D-erythritol 2-phosphotransferase, EC 2.7.1.148
   4--cytidine5-diphospho-2-C-methyl-D-erythritol + ATP -> ADP + H+ + 2-phospho-4--cytidine5-diphospho-2-C-methyl-D-erythritol  (cytosol)
   Genes: WP_065530360.1

4. 2-Phospho-4-(cytidine 5'-diphospho)-2-C-methyl-D-erythritol CMP-lyase (cyclizing), EC 4.6.1.12
   2-phospho-4--cytidine5-diphospho-2-C-methyl-D-erythritol <-> 2-C-methyl-D-erythritol2-4-cyclodiphosphate + CMP  (cytosol)
   Genes: WP_008816219.1

5. (E)-4-hydroxy-3-methylbut-2-en-1-yl-diphosphate:oxidized ferredoxinoxidoreductase (hydrating), EC 1.17.7.1
   2 H+ + 2-C-methyl-D-erythritol2-4-cyclodiphosphate + 2 Reducedferredoxin -> H2O + 1-Hydroxy-2-methyl-2-butenyl 4-diphosphate + 2 Oxidizedferredoxin  (cytosol)

6. 1-hydroxy-2-methyl-2-(E)-butenyl 4-diphosphate reductase (dmpp), EC 1.17.1.2
   1-Hydroxy-2-methyl-2-butenyl 4-diphosphate + NADH + H+ -> DMAPP + H2O + NAD  (cytosol)
   Genes: WP_065531366.1

7. Dimethylallyl-diphosphate:isopentenyl-diphosphate, EC 2.5.1.1
   Isopentenyldiphosphate + DMAPP -> PPi + H+ + Geranyldiphosphate  (cytosol)

8. Geranyl-diphosphate:isopentenyl-diphosphate geranyltrans-transferase, EC 2.5.1.10
   Geranyldiphosphate + Isopentenyldiphosphate -> PPi + H+ + Farnesyldiphosphate  (cytosol)
   Genes: WP_065531337.1

9. (2E,6E)-farnesyl-diphosphate:isopentenyl-diphosphate farnesyltranstransferase (adding 4 isopentenyl units), EC 2.5.1.30
   4 Isopentenyldiphosphate + Farnesyldiphosphate -> 4 PPi + 4 H+ + all-trans-Heptaprenyl diphosphate  (cytosol)
   Genes: WP_065531229.1

10. isopentenyl-diphosphate:NAD(P)+ oxidoreductase, EC 1.17.1.2
   NADPH + H+ + 1-Hydroxy-2-methyl-2-butenyl 4-diphosphate -> H2O + NADP + Isopentenyldiphosphate  (cytosol)
   Genes: WP_065531366.1

11. (2E,6E)-farnesyl-diphosphate:isopentenyl-diphosphate cistransferase (adding 8 isopentenyl units), EC 2.5.1.31
   7 Isopentenyldiphosphate + trans,trans,cis-Geranylgeranyl diphosphate -> 7 PPi + 7 H+ + Bactoprenyl diphosphate  (cytosol)

Subsystem: Terpenoid backbone biosynthesis